Carbon fixation in photosynthetic organisms in Firmicutes bacterium CAG:791
Subsystem of 1262993.0 (lanl/friendlyNets), a genome-scale metabolic model of Firmicutes bacterium CAG:791. It holds 4 reactions and 4 genes.
The model file names no subsystems; reactions are grouped by the subsystem or pathway that their identifiers have in BiGG, VMH, KEGG or MetaCyc, so a group may be only a fragment of its pathway.

1. Sedoheptulose 1,7-bisphosphate D-glyceraldehyde-3-phosphate-lyase (rxn01334_c0), EC 4.1.2.-, 4.1.2.13
   Sedoheptulose 1,7-bisphosphate <-> D-Erythrose4-phosphate + Glycerone-phosphate  (cytosol)
   Genes: CCX65486.1

2. D-Fructose 6-phosphate:D-glyceraldehyde-3-phosphate glycolaldehyde transferase (rxn00785_c0), EC 2.2.1.1
   D-fructose-6-phosphate + Glyceraldehyde3-phosphate <-> D-Xylulose5-phosphate + D-Erythrose4-phosphate  (cytosol)
   Genes: CCX63578.1 or CCX63576.1

3. D-fructose-6-phosphate D-erythrose-4-phosphate-lyase (adding phosphate; acetyl-phosphate-forming) (rxn00548_c0), EC 4.1.2.22
   Phosphate + D-fructose-6-phosphate -> H2O + Acetylphosphate + D-Erythrose4-phosphate  (cytosol)
   Genes: CCX64972.1

4. D-fructose-6-phosphate D-erythrose-4-phosphate-lyase (adding phosphate, acetyl-phosphate-forming) (rxn15060_c0), EC 4.1.2.22
   6-O-phosphonato-beta-D-fructofuranose + Phosphate -> H2O + Acetylphosphate + D-Erythrose4-phosphate  (cytosol)

Genes: CCX65486.1, CCX64972.1, CCX63578.1, CCX63576.1